L-tyrosine biosynthesis II in an organism or community that the file does not name
Subsystem of C_beijerinckii_791 (DriesClose/Validation-PaRMMoSaHN), a genome-scale metabolic model of an organism or community that the file does not name. It holds 3 reactions and 4 genes.

1. Chorismate pyruvatemutase, EC 5.4.99.5
   Chorismate → Prephenate  (cytosol)
   Genes: HFBJIN_23245

2. L-arogenate:2-oxoglutarate aminotransferase, EC 2.6.1.78
   Oxaloacetate + Pretyrosine ⇌ L-Aspartate + Prephenate  (cytosol)
   Genes: HFBJIN_09260 or HFBJIN_21080 or HFBJIN_22180

3. L-arogenate:2-oxoglutarate aminotransferase, EC 2.6.1.79
   2-Oxoglutarate + Pretyrosine ⇌ L-Glutamate + Prephenate  (cytosol)
   Genes: HFBJIN_09260 or HFBJIN_21080 or HFBJIN_22180

Genes: HFBJIN_23245, HFBJIN_09260, HFBJIN_21080, HFBJIN_22180